Exchange and demand reactions in Streptococcus macedonicus
Subsystem of 59310.49 (emmamglass/ProbioticsAndWomensHealth), a genome-scale metabolic model of Streptococcus macedonicus. It holds 52 reactions.

Boundary reactions, extracellular, both ways: Mn2+; K+; PAN; Fe2+; Cl-; Thyminose; Trithionate; L-Proline; Folate; Na+; L-Tyrosine; BIOT; Tetrathionate; Co2+; Riboflavin; L-Tryptophan; Nicotinamide; L-Cysteine; Pyridoxol; Mg; Deoxycytidine; L-Valine; L-Phenylalanine; Oxaloacetate; Citrate; Phosphate; Deoxyadenosine; Ca2+; Thiamin; L-Methionine; L-Leucine; H2O; methymenaquinol 7; H+; Sulfite; Ubiquinol-8; Nitrite; L-Alanine; L-Arginine; L-Asparagine; L-Aspartate; L-Glutamine; L-Glutamate; Glycine; L-Histidine; L-Isoleucine; L-Lysine; L-Serine; L-Threonine; D-Glucose; N2.
Boundary reactions, cytosol, leaves the system: Biomass.